2015_08_06_model (marichards/methanococcus): Polyprenyl Diphosphate Biosynthesis
Organism: an organism or community that the file does not name
4 reactions and 1 gene.

- Isopentenyldiphosphate + Geranylgeranyl_diphosphate → PPi + All trans Pentaprenyl diphosphate C25H41O7P2 in the cytosol. GGTT (EC 2.5.1.81), encoded by mmp0045.
- Isopentenyldiphosphate + All trans Pentaprenyl diphosphate C25H41O7P2 → PPi + all-trans-Hexaprenyl_diphosphate in the cytosol. PPTT (EC 2.5.1.33), encoded by mmp0045.
- Isopentenyldiphosphate + all-trans-Hexaprenyl_diphosphate ⇌ PPi + all-trans-Heptaprenyl_diphosphate in the cytosol. trans-hexaprenyltranstransferase (EC 2.5.1.30), encoded by mmp0045.
- Isopentenyldiphosphate + all-trans-Heptaprenyl_diphosphate → PPi + Farnesylfarnesylgeraniol in the cytosol. rxn12008 (EC 2.5.1.-), encoded by mmp0045.